A KEGG organism pathway
Organism: Campylobacter lari NCTC 11845 (Prokaryotes > Bacteria > Campylobacterota > Campylobacter)
Projected from a reference pathway through KEGG orthologs, so not all of it need apply to this organism.

Reactions:
2-Phosphoglycolate => Glycolate. 2-Phosphoglycolate + H2O <=> Glycolate + Orthophosphate (R01334, EC 3.1.3.18). Catalysed by phosphoglycolate phosphatase: UPTC3659_0403, UPTC3659_0891.
Glycolate + Oxygen <=> Glyoxylate + Hydrogen peroxide (R00475, EC 1.1.3.15). Catalysed by glycolate dehydrogenase FAD-linked subunit: UPTC3659_1447; glycolate dehydrogenase iron-sulfur subunit: UPTC3659_1348.
Hydrogen peroxide => Oxygen. 2 Hydrogen peroxide <=> Oxygen + 2 H2O (R00009, EC 1.11.1.6). Catalysed by catalase: katA (UPTC3659_0293).
Glycine => L-Serine. 5,10-Methylenetetrahydrofolate + Glycine + H2O <=> Tetrahydrofolate + L-Serine (R00945, EC 2.1.2.1). Catalysed by glycine hydroxymethyltransferase: glyA (UPTC3659_0517).
(S)-Malate <=> Oxaloacetate. (S)-Malate + NAD+ <=> Oxaloacetate + NADH + H+ (R00342, EC 1.1.1.37). Catalysed by malate dehydrogenase: mdh (UPTC3659_0935).
Formate <=> CO2. Formate + NAD+ <=> H+ + CO2 + NADH (R00519, EC 1.17.1.9). Catalysed by formate dehydrogenase major subunit: fdhF (UPTC3659_0374); formate dehydrogenase iron-sulfur subunit: fdhG (UPTC3659_0375); formate dehydrogenase subunit gamma: fdhC (UPTC3659_0371).
Glycolate => Glyoxylate. Glycolate + Acceptor <=> Glyoxylate + Reduced acceptor (R00476, EC 1.1.99.14). Catalysed by glycolate dehydrogenase FAD-linked subunit: UPTC3659_1447; glycolate dehydrogenase iron-sulfur subunit: UPTC3659_1348.
L-Glutamate => L-Glutamine. ATP + L-Glutamate + Ammonia <=> ADP + Orthophosphate + L-Glutamine (R00253, EC 6.3.1.2). Catalysed by glutamine synthetase: glnA (UPTC3659_1218).
N-Formylderivatives => Formate. 10-Formyltetrahydrofolate + H2O <=> Formate + Tetrahydrofolate (R00944, EC 3.5.1.10). Catalysed by formyltetrahydrofolate deformylase: purU (UPTC3659_1219).

Name of this pathway: Glyoxylate and dicarboxylate metabolism - Campylobacter lari NCTC 11845
KEGG pathway cln00630
Class: Metabolism > Carbohydrate metabolism
